# Amino sugar and nucleotide sugar metabolism - Alteromonas sp. 4B03
KEGG pathway alts00520
Organism: Alteromonas sp. 4B03 (Prokaryotes > Bacteria > other Gammaproteobacteria > Alteromonas)
The steps and any description are KEGG's general ones. This genome's genes are matched to them by orthology.
Only part of this genome's gene assignments is listed here.
Class: Metabolism > Glycan biosynthesis and metabolism

[UDP-GlcNAc biosynthesis, prokaryotes, Fru-6P => UDP-GlcNAc (module M00909, complete in this genome)]
Step 1: D-Fructose 6-phosphate => D-Glucosamine 6-phosphate. Reaction R00768.
Step 2: D-Glucosamine 6-phosphate <=> alpha-D-Glucosamine 1-phosphate. Reaction R02060.
Step 3: alpha-D-Glucosamine 1-phosphate => N-Acetyl-alpha-D-glucosamine 1-phosphate. Acetyl-CoA + alpha-D-Glucosamine 1-phosphate <=> CoA + N-Acetyl-alpha-D-glucosamine 1-phosphate (R05332, EC 2.3.1.157). Catalysed by bifunctional UDP-N-acetylglucosamine pyrophosphorylase / glucosamine-1-phosphate N-acetyltransferase: glmU (VYL94_19175).
Step 4: N-Acetyl-alpha-D-glucosamine 1-phosphate => UDP-N-acetyl-alpha-D-glucosamine. UTP + N-Acetyl-alpha-D-glucosamine 1-phosphate <=> Diphosphate + UDP-N-acetyl-alpha-D-glucosamine (R00416, EC 2.7.7.23). Catalysed by bifunctional UDP-N-acetylglucosamine pyrophosphorylase / glucosamine-1-phosphate N-acetyltransferase: glmU.

[Further reactions]
* alpha-D-Glucose 6-phosphate <=> D-Glucose 1-phosphate. D-Glucose 1-phosphate <=> alpha-D-Glucose 6-phosphate (R00959, EC 5.4.2.2). Catalysed by phosphoglucomutase: pgm (VYL94_07220).
* UDP-glucose <=> UDP-alpha-D-galactose (R00291, EC 5.1.3.2). Catalysed by UDP-glucose 4-epimerase: galE (VYL94_04355).

[Modules complete in this genome]
* UDP-GlcNAc biosynthesis, prokaryotes, Fru-6P => UDP-GlcNAc (M00909)
* UDP-MurNAc biosynthesis, Fru-6P => UDP-MurNAc (M00995)
